D-Alanine metabolism in Sulfuricella denitrificans skB26
Subsystem of KBase model GCF_000297055.2, a genome-scale metabolic model of Sulfuricella denitrificans skB26. It holds 3 reactions and 2 genes.
The model file names no subsystems; reactions are grouped by the subsystem or pathway that their identifiers have in BiGG, VMH, KEGG or MetaCyc, so a group may be only a fragment of its pathway.

reaction | equation | compartment | EC | gene rule | PMID
alanine racemase | L-Alanine ⇌ D-Alanine | cytosol | 5.1.1.1 | SCD_RS08845 | -
D-Alanine:2-oxoglutarate aminotransferase | 2-Oxoglutarate + D-Alanine ⇌ Pyruvate + D-Glutamate | cytosol | 2.6.1.21 | SCD_RS00515 | -
D-AlanineD-Alanine ligase (ADP-forming) | ATP + 2 D-Alanine → ADP + Phosphate + H+ + Ala-Ala | cytosol | 6.3.2.4 | - | -

Genes: SCD_RS00515, SCD_RS08845